Urea cycle and metabolism of amino groups in an organism that the file does not name
Subsystem of OptFlux repository model iRC1080, a genome-scale metabolic model of an organism that the file does not name. It holds 10 reactions and 7 genes.

1. glutamate 5-kinase (GLU5K), EC 2.7.2.11
   ATP + L-Glutamate => ADP + L-Glutamate 5-phosphate  (cytosol)
   Genes: CRv4_Au5.s17.g7160.t1

2. ornithine carbamoyltransferase (OCT), EC 2.1.3.3
   Carbamoyl phosphate + L-Ornithine <=> L-Citrulline + Phosphate  (cytosol)
   Genes: CRv4_Au5.s12.g2872.t1

3. argininosuccinate synthase (ARGSS), EC 6.3.4.5
   L-Aspartate + ATP + L-Citrulline => AMP + N(omega)-(L-Arginino)succinate + 2 H+ + Diphosphate  (cytosol)
   Genes: CRv4_Au5.s9.g15792.t1

4. argininosuccinate lyase (ARGSL), EC 4.3.2.1
   N(omega)-(L-Arginino)succinate <=> L-Arginine + Fumarate  (cytosol)
   Genes: CRv4_Au5.s1.g1397.t1

5. ornithine carbamoyltransferase, chloroplast (OCTh), EC 2.1.3.3
   Carbamoyl phosphate + L-Ornithine <=> L-Citrulline + Phosphate  (chloroplast)
   Genes: CRv4_Au5.s12.g2872.t1

6. ornithine carbamoyltransferase, mitochondrial (OCTm), EC 2.1.3.3
   Carbamoyl phosphate + L-Ornithine <=> L-Citrulline + Phosphate  (mitochondria)
   Genes: CRv4_Au5.s12.g2872.t1

7. S-adenosyl-L-methionine carboxy-lyase (AMCL)
   S-Adenosyl-L-methionine + H+ => S-Adenosylmethioninamine + CO2  (cytosol)
   Genes: CRv4_Au5.s3.g11259.t1

8. S-adenosylmethioninamine:putrescine 3-aminopropyltransferase (APAPT)
   S-Adenosylmethioninamine + Putrescine => 5-Methylthioadenosine + H+ + Spermidine  (cytosol)
   Genes: CRv4_Au5.s12.g4232.t1

9. methylthioadenosine nucleosidase - adenosylhomocysteine nucleosidase (MTAN), EC 3.2.2.16, 3.2.2.9
   5-Methylthioadenosine + H2O => 5-Methylthio-D-ribose + Adenine  (cytosol)
   Genes: CRv4_Au5.s3.g10405.t1

10. S-adenosylmethioninamine:putrescine 3-aminopropyltransferase, mitochondria (APAPTm), EC 2.5.1.16
   S-Adenosylmethioninamine + Putrescine => 5-Methylthioadenosine + H+ + Spermidine  (mitochondria)
   Genes: CRv4_Au5.s12.g4232.t1